Vitamin B6 metabolism in Acinetobacter baumannii OIFC035
Subsystem of AGORA2 Acinetobacter baumannii OIFC035, a genome-scale metabolic model of Acinetobacter baumannii OIFC035, version 2.01. It holds 10 reactions and 8 genes.

reaction | equation | compartment | EC | gene rule | PMID
Erythrose 4-phosphate dehydrogenase | D-Erythrose 4-phosphate + H2O + NAD+ <-> 4-Phospho-D-erythronate + 2 H+ + NADH | cytosol | 1.2.1.72 | 903926.3.55.peg | -
Erythronate 4-phosphate (4per) dehydrogenase | 4-Phospho-D-erythronate + NAD+ <-> H+ + NADH + 2-Oxo-3-hydroxy-4-phosphobutanoate | cytosol | 1.1.1.290 | 903926.3.693_3.peg | -
O-Phospho-4-hydroxy-L-threonine:2-oxoglutarate aminotransferase | L-glutamate + 2-Oxo-3-hydroxy-4-phosphobutanoate <-> 2-Oxoglutarate + O-Phospho-4-hydroxy-L-threonine | cytosol | 2.6.1.52 | 903926.3.670.peg | -
4-Hydroxy-L-threonine synthase | H2O + O-Phospho-4-hydroxy-L-threonine -> 4-Hydroxy-L-threonine + phosphate | cytosol | 4.2.3.1 | ACIN5035_RS05185 | -
NAD-dependent threonine 4-phosphate dehydrogenase | NAD+ + O-Phospho-4-hydroxy-L-threonine <-> 2-Amino-3-oxo-4-phosphonooxybutyrate + H+ + NADH | cytosol | 1.1.1.262 | 903926.3.3330_6.peg | -
pyridoxine 5-phosphate synthase | 3-Amino-2-oxopropyl phosphate + 1-deoxy-D-xylulose 5-phosphate -> 2 H2O + H+ + Pyridoxine 5-phosphate + phosphate | cytosol | 2.6.99.2 | 903926.3.603.peg | -
Pyridoxine 5-Phosphate Oxidase | O2 + Pyridoxine 5-phosphate -> Hydrogen peroxide + Pyridoxal 5-phosphate | cytosol | 1.4.3.5 | 903926.3.883.peg | -
pyridoxine 5-phosphate oxidase (anaerboic | NAD+ + Pyridoxine 5-phosphate -> H+ + NADH + Pyridoxal 5-phosphate | cytosol | 1.4.3.5 | - | -
Pyridoxine biosynthesis glutamine amidotransferase | Glyceraldehyde 3-phosphate + L-glutamine + D-ribulose 5-phosphate(2-) -> L-glutamate + 3 H2O + H+ + phosphate + Pyridoxal 5-phosphate | cytosol | 2.4.2.- | - | -
Pyridoxamine 5-Phosphate Oxidase | H2O + O2 + Pyridoxamine 5-phosphate -> Hydrogen peroxide + Ammonium + Pyridoxal 5-phosphate | cytosol | 1.4.3.5 | ACIN5035_RS08880 | -

Genes: ACIN5035_RS05185, 903926.3.55.peg, 903926.3.670.peg, 903926.3.883.peg, 903926.3.603.peg, 903926.3.693_3.peg, 903926.3.3330_6.peg, ACIN5035_RS08880